Pathway: Purine metabolism - Rhizobium sp. Pop5
KEGG pathway rhip00230
Organism: Rhizobium sp. Pop5 (Prokaryotes > Bacteria > Alphaproteobacteria > Rhizobium)
Genes are placed on KEGG's reference pathway by orthology. The organism may not use every step.
Only part of this genome's gene assignments is listed here.
Class: Metabolism > Nucleotide metabolism

[De novo purine biosynthesis, PRPP + glutamine => IMP (module M00048, complete in this genome)]
(1) 5-Phospho-alpha-D-ribose 1-diphosphate + L-Glutamine => 5-Phosphoribosylamine. 5-Phosphoribosylamine + Diphosphate + L-Glutamate <=> L-Glutamine + 5-Phospho-alpha-D-ribose 1-diphosphate + H2O (R01072, EC 2.4.2.14). Catalysed by amidophosphoribosyltransferase: purF (NE852_07210).
(2) 5-Phosphoribosylamine => 5'-Phosphoribosylglycinamide. Reaction R04144.
(3) 5'-Phosphoribosylglycinamide => 5'-Phosphoribosyl-N-formylglycinamide. 10-Formyltetrahydrofolate + 5'-Phosphoribosylglycinamide <=> Tetrahydrofolate + 5'-Phosphoribosyl-N-formylglycinamide (R04325, EC 2.1.2.2). Catalysed by phosphoribosylglycinamide formyltransferase 1: purN (NE852_07505).
(4) 5'-Phosphoribosyl-N-formylglycinamide => 2-(Formamido)-N1-(5'-phosphoribosyl)acetamidine. ATP + 5'-Phosphoribosyl-N-formylglycinamide + L-Glutamine + H2O <=> ADP + Orthophosphate + 2-(Formamido)-N1-(5'-phosphoribosyl)acetamidine + L-Glutamate (R04463, EC 6.3.5.3). Catalysed by phosphoribosylformylglycinamidine synthase subunit PurS: purS (NE852_11190); phosphoribosylformylglycinamidine synthase subunit PurQ / glutaminase: purQ (NE852_11200); phosphoribosylformylglycinamidine synthase subunit PurL: purL (NE852_11225).
(5) 2-(Formamido)-N1-(5'-phosphoribosyl)acetamidine => Aminoimidazole ribotide. ATP + 2-(Formamido)-N1-(5'-phosphoribosyl)acetamidine <=> ADP + Orthophosphate + Aminoimidazole ribotide (R04208, EC 6.3.3.1). Catalysed by phosphoribosylformylglycinamidine cyclo-ligase: purM (NE852_07510).
(6) Aminoimidazole ribotide => 5-Carboxyamino-1-(5-phospho-D-ribosyl)imidazole. Reaction R07404.
(7) 5-Carboxyamino-1-(5-phospho-D-ribosyl)imidazole <=> 1-(5-Phospho-D-ribosyl)-5-amino-4-imidazolecarboxylate. Reaction R07405.
(8) 1-(5-Phospho-D-ribosyl)-5-amino-4-imidazolecarboxylate <=> 1-(5'-Phosphoribosyl)-5-amino-4-(N-succinocarboxamide)-imidazole. ATP + 1-(5-Phospho-D-ribosyl)-5-amino-4-imidazolecarboxylate + L-Aspartate <=> ADP + Orthophosphate + 1-(5'-Phosphoribosyl)-5-amino-4-(N-succinocarboxamide)-imidazole (R04591, EC 6.3.2.6). Catalysed by phosphoribosylaminoimidazole-succinocarboxamide synthase: NE852_11185, NE852_17900.
(9) 1-(5'-Phosphoribosyl)-5-amino-4-(N-succinocarboxamide)-imidazole <=> 1-(5'-Phosphoribosyl)-5-amino-4-imidazolecarboxamide. 1-(5'-Phosphoribosyl)-5-amino-4-(N-succinocarboxamide)-imidazole <=> Fumarate + 1-(5'-Phosphoribosyl)-5-amino-4-imidazolecarboxamide (R04559, EC 4.3.2.2). Catalysed by adenylosuccinate lyase: purB (NE852_11155).
(10) 1-(5'-Phosphoribosyl)-5-amino-4-imidazolecarboxamide => 1-(5'-Phosphoribosyl)-5-formamido-4-imidazolecarboxamide. 10-Formyltetrahydrofolate + 1-(5'-Phosphoribosyl)-5-amino-4-imidazolecarboxamide <=> Tetrahydrofolate + 1-(5'-Phosphoribosyl)-5-formamido-4-imidazolecarboxamide (R04560, EC 2.1.2.3). Catalysed by phosphoribosylaminoimidazolecarboxamide formyltransferase / IMP cyclohydrolase: purH (NE852_21605).
(11) 1-(5'-Phosphoribosyl)-5-formamido-4-imidazolecarboxamide <=> IMP. IMP + H2O <=> 1-(5'-Phosphoribosyl)-5-formamido-4-imidazolecarboxamide (R01127, EC 3.5.4.10). Catalysed by phosphoribosylaminoimidazolecarboxamide formyltransferase / IMP cyclohydrolase: purH.

[Adenine ribonucleotide biosynthesis, IMP => ADP,ATP (module M00049, complete in this genome)]
(1) IMP => N6-(1,2-Dicarboxyethyl)-AMP. Reaction R01135.
(2) N6-(1,2-Dicarboxyethyl)-AMP => AMP. N6-(1,2-Dicarboxyethyl)-AMP <=> Fumarate + AMP (R01083, EC 4.3.2.2). Catalysed by adenylosuccinate lyase: purB.
(3) AMP <=> ADP. Reaction R00127 or R00333.
(4) ADP <=> ATP. ATP + NDP <=> ADP + Nucleoside triphosphate (R00331, EC 2.7.4.6). Catalysed by nucleoside-diphosphate kinase: ndk (NE852_07415).

[Guanine ribonucleotide degradation, GMP => Urate (module M00959, partly present)]
(1) GMP => Guanosine. GMP + H2O <=> Guanosine + Orthophosphate (R01227, EC 3.1.3.5). Catalysed by 5'/3'-nucleotidase: surE (NE852_09210), surE (NE852_31110).
(2) Guanosine <=> Guanine. Guanosine + Orthophosphate <=> Guanine + alpha-D-Ribose 1-phosphate (R02147, EC 2.4.2.1). Catalysed by purine-nucleoside phosphorylase: NE852_22735.
(3) Guanine => Xanthine. Reaction R01676.
(4) Xanthine => Urate. Xanthine + NAD+ + H2O <=> Urate + NADH + H+ (R02103, EC 1.17.1.4). Catalysed by xanthine dehydrogenase large subunit: xdhB (NE852_16385).

[Further reactions]
IMP => Inosine. IMP + H2O <=> Inosine + Orthophosphate (R01126, EC 3.1.3.5). Catalysed by 5'/3'-nucleotidase: surE.
AMP => Adenosine. AMP + H2O <=> Adenosine + Orthophosphate (R00183, EC 3.1.3.5). Catalysed by 5'/3'-nucleotidase: surE.
Inosine <=> Hypoxanthine. Inosine + Orthophosphate <=> Hypoxanthine + alpha-D-Ribose 1-phosphate (R01863, EC 2.4.2.1). Catalysed by purine-nucleoside phosphorylase: NE852_22735.
Hypoxanthine => Xanthine. Hypoxanthine + NAD+ + H2O <=> Xanthine + NADH + H+ (R01768, EC 1.17.1.4). Catalysed by xanthine dehydrogenase large subunit: xdhB.
5-Hydroxyisourate => 5-Hydroxy-2-oxo-4-ureido-2,5-dihydro-1H-imidazole-5-carboxylate. 5-Hydroxyisourate + H2O <=> 5-Hydroxy-2-oxo-4-ureido-2,5-dihydro-1H-imidazole-5-carboxylate (R06601, EC 3.5.2.17). Catalysed by 5-hydroxyisourate hydrolase: uraH (NE852_16455).
(S)-Allantoin <=> Allantoate. (S)-Allantoin + H2O <=> Allantoate (R02425, EC 3.5.2.5). Catalysed by allantoinase: puuE (NE852_16475).
GDP <=> GTP. ATP + GDP <=> ADP + GTP (R00330, EC 2.7.4.6). Catalysed by nucleoside-diphosphate kinase: ndk.
AMP => Adenine. AMP + H2O <=> Adenine + D-Ribose 5-phosphate (R00182, EC 3.2.2.4). Catalysed by AMP nucleosidase: amn (NE852_06840).
Hypoxanthine => IMP. IMP + Diphosphate <=> Hypoxanthine + 5-Phospho-alpha-D-ribose 1-diphosphate (R01132, EC 2.4.2.8). Catalysed by hypoxanthine phosphoribosyltransferase: hpt (NE852_19955).
Adenine <=> Deoxyadenosine. Deoxyadenosine + Orthophosphate <=> Adenine + 2-Deoxy-D-ribose 1-phosphate (R02557, EC 2.4.2.1). Catalysed by purine-nucleoside phosphorylase: NE852_22735.
dADP <=> dATP. ATP + dADP <=> ADP + dATP (R01137, EC 2.7.4.6). Catalysed by nucleoside-diphosphate kinase: ndk.
dAMP <=> Deoxyadenosine. dAMP + H2O <=> Deoxyadenosine + Orthophosphate (R02088, EC 3.1.3.5). Catalysed by 5'/3'-nucleotidase: surE.
Deoxyinosine <=> Hypoxanthine. Deoxyinosine + Orthophosphate <=> Hypoxanthine + 2-Deoxy-D-ribose 1-phosphate (R02748, EC 2.4.2.1). Catalysed by purine-nucleoside phosphorylase: NE852_22735.
Adenosine <=> Adenine. Adenosine + Orthophosphate <=> Adenine + alpha-D-Ribose 1-phosphate (R01561, EC 2.4.2.1). Catalysed by purine-nucleoside phosphorylase: NE852_22735.
Xanthine => Xanthosine 5'-phosphate. Xanthosine 5'-phosphate + Diphosphate <=> Xanthine + 5-Phospho-alpha-D-ribose 1-diphosphate (R02142, EC 2.4.2.22, 2.4.2.8). Catalysed by hypoxanthine phosphoribosyltransferase: hpt; xanthine phosphoribosyltransferase: gpt (NE852_08840).
Xanthosine 5'-phosphate => Xanthosine. Xanthosine 5'-phosphate + H2O <=> Xanthosine + Orthophosphate (R02719, EC 3.1.3.5). Catalysed by 5'/3'-nucleotidase: surE.
Xanthosine <=> Xanthine. Xanthosine + Orthophosphate <=> Xanthine + alpha-D-Ribose 1-phosphate (R02297, EC 2.4.2.1). Catalysed by purine-nucleoside phosphorylase: NE852_22735.
Urea => HCO3- + Ammonia. Urea + 2 H2O <=> HCO3- + 2 Ammonia (R13420, EC 3.5.1.5). Catalysed by urease subunit alpha: ureC (NE852_17370).
ATP => AMP. ATP + H2O <=> AMP + Diphosphate (R00087, EC 3.6.1.9). Catalysed by nucleoside triphosphate diphosphatase: mazG (NE852_09895).
Guanine => GMP. GMP + Diphosphate <=> Guanine + 5-Phospho-alpha-D-ribose 1-diphosphate (R01229, EC 2.4.2.22, 2.4.2.8). Catalysed by hypoxanthine phosphoribosyltransferase: hpt; xanthine phosphoribosyltransferase: gpt.
dGDP <=> dGTP. ATP + dGDP <=> ADP + dGTP (R01857, EC 2.7.4.6). Catalysed by nucleoside-diphosphate kinase: ndk.
dGTP => dGMP. dGTP + H2O <=> dGMP + Diphosphate (R01855, EC 3.6.1.-). Catalysed by XTP/dITP diphosphohydrolase: rdgB (NE852_02170).
dGMP <=> Deoxyguanosine. dGMP + H2O <=> Deoxyguanosine + Orthophosphate (R01968, EC 3.1.3.5). Catalysed by 5'/3'-nucleotidase: surE.
N6-Succino-2-amino-2'-deoxyadenylate => dZMP. N6-Succino-2-amino-2'-deoxyadenylate <=> dZMP + Fumarate (R12851, EC 4.3.2.2). Catalysed by adenylosuccinate lyase: purB.
dZDP => dZTP. dZDP + ATP <=> dZTP + ADP (R12853, EC 2.7.4.6). Catalysed by nucleoside-diphosphate kinase: ndk.
Deoxyguanosine <=> Guanine. Deoxyguanosine + Orthophosphate <=> Guanine + 2-Deoxy-D-ribose 1-phosphate (R01969, EC 2.4.2.1). Catalysed by purine-nucleoside phosphorylase: NE852_22735.
GTP => GMP. GTP + H2O <=> GMP + Diphosphate (R00426, EC 3.6.1.9). Catalysed by nucleoside triphosphate diphosphatase: mazG.
IDP <=> ITP. ATP + IDP <=> ADP + ITP (R00722, EC 2.7.4.6). Catalysed by nucleoside-diphosphate kinase: ndk.
ITP => IMP. ITP + H2O <=> IMP + Diphosphate (R00720, EC 3.6.1.66). Catalysed by XTP/dITP diphosphohydrolase: rdgB; nucleoside triphosphate diphosphatase: mazG.
XTP => Xanthosine 5'-phosphate. XTP + H2O <=> Xanthosine 5'-phosphate + Diphosphate (R02720, EC 3.6.1.66). Catalysed by XTP/dITP diphosphohydrolase: rdgB.
dIDP <=> dITP. ATP + dIDP <=> ADP + dITP (R03530, EC 2.7.4.6). Catalysed by nucleoside-diphosphate kinase: ndk.
dITP => 2'-Deoxyinosine 5'-phosphate. dITP + H2O <=> 2'-Deoxyinosine 5'-phosphate + Diphosphate (R03531, EC 3.6.1.66). Catalysed by XTP/dITP diphosphohydrolase: rdgB.
3'-AMP => Adenosine. 3'-AMP + H2O <=> Adenosine + Orthophosphate (R01562, EC 3.1.3.6). Catalysed by 5'/3'-nucleotidase: surE.
Guanosine 3'-phosphate => Guanosine. Guanosine 3'-phosphate + H2O <=> Guanosine + Orthophosphate (R02148, EC 3.1.3.6). Catalysed by 5'/3'-nucleotidase: surE.
Sulfate => Adenylyl sulfate. ATP + Sulfate <=> Diphosphate + Adenylyl sulfate (R00529, EC 2.7.7.4). Catalysed by sulfate adenylyltransferase subunit 1: cysN (NE852_05815); sulfate adenylyltransferase subunit 2: cysD (NE852_05820).

[Modules complete in this genome]
De novo purine biosynthesis, PRPP + glutamine => IMP (M00048)
Adenine ribonucleotide biosynthesis, IMP => ADP,ATP (M00049)
